A KEGG organism pathway
Organism: Corynebacterium durum (Prokaryotes > Bacteria > Actinomycetota > Corynebacterium) (part 1 of 2)
Derived from the reference map by orthology, which does not show that the pathway is active here.

Reaction sequence 1
(1) Pyruvate <=> (S)-2-Acetolactate. (S)-2-Acetolactate + CO2 <=> 2 Pyruvate (R00226, EC 2.2.1.6). Catalysed by acetolactate synthase I/II/III large subunit: ilvB (CDUR_05495); acetolactate synthase I/III small subunit: ilvH (CDUR_05500).
(2) (S)-2-Acetolactate <=> 3-Hydroxy-3-methyl-2-oxobutanoic acid (R05071, EC 1.1.1.86). Catalysed by ketol-acid reductoisomerase: ilvC (CDUR_05505).
(3) 3-Hydroxy-3-methyl-2-oxobutanoic acid <=> (R)-2,3-Dihydroxy-3-methylbutanoate. (R)-2,3-Dihydroxy-3-methylbutanoate + NADP+ <=> 3-Hydroxy-3-methyl-2-oxobutanoic acid + NADPH + H+ (R04440, EC 1.1.1.86). Catalysed by ketol-acid reductoisomerase: ilvC.
* Alternative to steps 2-3: (S)-2-Acetolactate => (R)-2,3-Dihydroxy-3-methylbutanoate. (R)-2,3-Dihydroxy-3-methylbutanoate + NADP+ <=> (S)-2-Acetolactate + NADPH + H+ (R04439, EC 1.1.1.86). Catalysed by ketol-acid reductoisomerase: ilvC.
(4) (R)-2,3-Dihydroxy-3-methylbutanoate <=> 3-Methyl-2-oxobutanoic acid. (R)-2,3-Dihydroxy-3-methylbutanoate <=> 3-Methyl-2-oxobutanoic acid + H2O (R04441, EC 4.2.1.9). Catalysed by dihydroxy-acid dehydratase: ilvD (CDUR_05480).
(5) 3-Methyl-2-oxobutanoic acid <=> L-Valine. L-Valine + 2-Oxoglutarate <=> 3-Methyl-2-oxobutanoic acid + L-Glutamate (R01214, EC 2.6.1.42). Catalysed by branched-chain amino acid aminotransferase: ilvE (CDUR_09265).
(6) New starting compound: 2-Oxobutanoate <=> (S)-2-Aceto-2-hydroxybutanoate. Pyruvate + 2-Oxobutanoate <=> (S)-2-Aceto-2-hydroxybutanoate + CO2 (R08648, EC 2.2.1.6). Catalysed by acetolactate synthase I/II/III large subunit: ilvB; acetolactate synthase I/III small subunit: ilvH.
(7) (S)-2-Aceto-2-hydroxybutanoate <=> (R)-3-Hydroxy-3-methyl-2-oxopentanoate (R05069, EC 1.1.1.86). Catalysed by ketol-acid reductoisomerase: ilvC.
(8) (R)-3-Hydroxy-3-methyl-2-oxopentanoate <=> (R)-2,3-Dihydroxy-3-methylpentanoate. (R)-2,3-Dihydroxy-3-methylpentanoate + NADP+ <=> (R)-3-Hydroxy-3-methyl-2-oxopentanoate + NADPH + H+ (R05068, EC 1.1.1.86). Catalysed by ketol-acid reductoisomerase: ilvC.
(9) (R)-2,3-Dihydroxy-3-methylpentanoate <=> (S)-3-Methyl-2-oxopentanoic acid. (R)-2,3-Dihydroxy-3-methylpentanoate <=> (S)-3-Methyl-2-oxopentanoic acid + H2O (R05070, EC 4.2.1.9). Catalysed by dihydroxy-acid dehydratase: ilvD.
(10) (S)-3-Methyl-2-oxopentanoic acid <=> L-Isoleucine. L-Isoleucine + 2-Oxoglutarate <=> (S)-3-Methyl-2-oxopentanoic acid + L-Glutamate (R02199, EC 2.6.1.42). Catalysed by branched-chain amino acid aminotransferase: ilvE.

Reaction sequence 2
(1) 5-Phospho-alpha-D-ribose 1-diphosphate <=> 1-(5-Phospho-D-ribosyl)-ATP. 1-(5-Phospho-D-ribosyl)-ATP + Diphosphate <=> ATP + 5-Phospho-alpha-D-ribose 1-diphosphate (R01071, EC 2.4.2.17). Catalysed by ATP phosphoribosyltransferase: hisG (CDUR_06625).
(2) 1-(5-Phospho-D-ribosyl)-ATP <=> Phosphoribosyl-AMP. 1-(5-Phospho-D-ribosyl)-ATP + H2O <=> Phosphoribosyl-AMP + Diphosphate (R04035, EC 3.6.1.31). Catalysed by phosphoribosyl-ATP pyrophosphohydrolase: hisE (CDUR_06620).
(3) Phosphoribosyl-AMP <=> 5-(5-Phospho-D-ribosylaminoformimino)-1-(5-phosphoribosyl)-imidazole-4-carboxamide. Phosphoribosyl-AMP + H2O <=> 5-(5-Phospho-D-ribosylaminoformimino)-1-(5-phosphoribosyl)-imidazole-4-carboxamide (R04037, EC 3.5.4.19). Catalysed by phosphoribosyl-AMP cyclohydrolase: CDUR_08645.
(4) 5-(5-Phospho-D-ribosylaminoformimino)-1-(5-phosphoribosyl)-imidazole-4-carboxamide <=> N-(5'-Phospho-D-1'-ribulosylformimino)-5-amino-1-(5''-phospho-D-ribosyl)-4-imidazolecarboxamide (R04640, EC 5.3.1.16). Catalysed by phosphoribosyl isomerase A: hisA (CDUR_08660).
(5) N-(5'-Phospho-D-1'-ribulosylformimino)-5-amino-1-(5''-phospho-D-ribosyl)-4-imidazolecarboxamide <=> D-erythro-1-(Imidazol-4-yl)glycerol 3-phosphate. N-(5'-Phospho-D-1'-ribulosylformimino)-5-amino-1-(5''-phospho-D-ribosyl)-4-imidazolecarboxamide + L-Glutamine <=> D-erythro-1-(Imidazol-4-yl)glycerol 3-phosphate + 1-(5'-Phosphoribosyl)-5-amino-4-imidazolecarboxamide + L-Glutamate (R04558, EC 4.3.2.10). Catalysed by imidazole glycerol-phosphate synthase subunit HisF: hisF (CDUR_08650); imidazole glycerol-phosphate synthase subunit HisH: hisH (CDUR_08665).
(6) D-erythro-1-(Imidazol-4-yl)glycerol 3-phosphate <=> 3-(Imidazol-4-yl)-2-oxopropyl phosphate. D-erythro-1-(Imidazol-4-yl)glycerol 3-phosphate <=> 3-(Imidazol-4-yl)-2-oxopropyl phosphate + H2O (R03457, EC 4.2.1.19). Catalysed by imidazoleglycerol-phosphate dehydratase: hisB (CDUR_08740).
(7) 3-(Imidazol-4-yl)-2-oxopropyl phosphate <=> L-Histidinol phosphate. L-Histidinol phosphate + 2-Oxoglutarate <=> 3-(Imidazol-4-yl)-2-oxopropyl phosphate + L-Glutamate (R03243, EC 2.6.1.9). Catalysed by histidinol-phosphate aminotransferase: pat (CDUR_00640), hisC (CDUR_08745), cobD (CDUR_09530).
(8) L-Histidinol phosphate <=> L-Histidinol. L-Histidinol phosphate + H2O <=> L-Histidinol + Orthophosphate (R03013, EC 3.1.3.15). Catalysed by histidinol-phosphatase: hisN (CDUR_03295).
(9) L-Histidinol <=> L-Histidinal. L-Histidinol + NAD+ <=> L-Histidinal + NADH + H+ (R03012, EC 1.1.1.23). Catalysed by histidinol dehydrogenase: hisD (CDUR_08750).
(10) L-Histidinal <=> L-Histidine. L-Histidinal + H2O + NAD+ <=> L-Histidine + NADH + H+ (R01163, EC 1.1.1.23). Catalysed by histidinol dehydrogenase: hisD.

Reaction sequence 3
(1) Phosphoenolpyruvate + D-Erythrose 4-phosphate <=> 2-Dehydro-3-deoxy-D-arabino-heptonate 7-phosphate. Phosphoenolpyruvate + D-Erythrose 4-phosphate + H2O <=> 2-Dehydro-3-deoxy-D-arabino-heptonate 7-phosphate + Orthophosphate (R01826, EC 2.5.1.54). Catalysed by 3-deoxy-7-phosphoheptulonate synthase: aroG (CDUR_09140).
(2) 2-Dehydro-3-deoxy-D-arabino-heptonate 7-phosphate <=> 3-Dehydroquinate. 2-Dehydro-3-deoxy-D-arabino-heptonate 7-phosphate <=> 3-Dehydroquinate + Orthophosphate (R03083, EC 4.2.3.4). Catalysed by 3-dehydroquinate synthase: aroB (CDUR_07215).
(3) 3-Dehydroquinate <=> 3-Dehydroshikimate. 3-Dehydroquinate <=> 3-Dehydroshikimate + H2O (R03084, EC 4.2.1.10). Catalysed by 3-dehydroquinate dehydratase II: aroQ (CDUR_07210).
(4) 3-Dehydroshikimate <=> Shikimate. Shikimate + NADP+ <=> 3-Dehydroshikimate + NADPH + H+ (R02413, EC 1.1.1.25). Catalysed by shikimate dehydrogenase: CDUR_04965.
(5) Shikimate <=> Shikimate 3-phosphate. ATP + Shikimate <=> ADP + Shikimate 3-phosphate (R02412, EC 2.7.1.71). Catalysed by shikimate kinase: aroK (CDUR_07220).
(6) Shikimate 3-phosphate <=> 5-O-(1-Carboxyvinyl)-3-phosphoshikimate. Phosphoenolpyruvate + Shikimate 3-phosphate <=> Orthophosphate + 5-O-(1-Carboxyvinyl)-3-phosphoshikimate (R03460, EC 2.5.1.19). Catalysed by 3-phosphoshikimate 1-carboxyvinyltransferase: aroA (CDUR_03120).
(7) 5-O-(1-Carboxyvinyl)-3-phosphoshikimate <=> Chorismate. 5-O-(1-Carboxyvinyl)-3-phosphoshikimate <=> Chorismate + Orthophosphate (R01714, EC 4.2.3.5). Catalysed by chorismate synthase: aroC (CDUR_07225).

Reaction sequence 4
(1) Chorismate <=> Anthranilate. Chorismate + Ammonia <=> Anthranilate + Pyruvate + H2O (R00985, EC 4.1.3.27). Catalysed by anthranilate synthase component I: trpE2 (CDUR_13060); anthranilate synthase component II: trpG (CDUR_13065). Alternatively: Chorismate + L-Glutamine <=> Anthranilate + Pyruvate + L-Glutamate (R00986, EC 4.1.3.27). Catalysed by anthranilate synthase component I: trpE2; anthranilate synthase component II: trpG.
(2) Anthranilate <=> N-(5-Phospho-D-ribosyl)anthranilate. N-(5-Phospho-D-ribosyl)anthranilate + Diphosphate <=> Anthranilate + 5-Phospho-alpha-D-ribose 1-diphosphate (R01073, EC 2.4.2.18). Catalysed by anthranilate phosphoribosyltransferase: trpGD (CDUR_13070).
(3) N-(5-Phospho-D-ribosyl)anthranilate <=> 1-(2-Carboxyphenylamino)-1-deoxy-D-ribulose 5-phosphate (R03509, EC 5.3.1.24). Catalysed by indole-3-glycerol phosphate synthase / phosphoribosylanthranilate isomerase: trpC2 (CDUR_13075); phosphoribosyl isomerase A: hisA.
(4) 1-(2-Carboxyphenylamino)-1-deoxy-D-ribulose 5-phosphate <=> Indoleglycerol phosphate. 1-(2-Carboxyphenylamino)-1-deoxy-D-ribulose 5-phosphate <=> Indoleglycerol phosphate + CO2 + H2O (R03508, EC 4.1.1.48). Catalysed by indole-3-glycerol phosphate synthase: trpC1 (CDUR_08635); indole-3-glycerol phosphate synthase / phosphoribosylanthranilate isomerase: trpC2.
(5) Indoleglycerol phosphate <=> L-Tryptophan. L-Serine + Indoleglycerol phosphate <=> L-Tryptophan + D-Glyceraldehyde 3-phosphate + H2O (R02722, EC 4.2.1.20). Catalysed by tryptophan synthase alpha chain: trpA (CDUR_13085); tryptophan synthase beta chain: trpB1 (CDUR_13055), trpB2 (CDUR_13080).

Reaction sequence 5
(1) L-Aspartate <=> 4-Phospho-L-aspartate. ATP + L-Aspartate <=> ADP + 4-Phospho-L-aspartate (R00480, EC 2.7.2.4). Catalysed by aspartate kinase: lysC (CDUR_00940).
(2) 4-Phospho-L-aspartate <=> L-Aspartate 4-semialdehyde. L-Aspartate 4-semialdehyde + Orthophosphate + NADP+ <=> 4-Phospho-L-aspartate + NADPH + H+ (R02291, EC 1.2.1.11). Catalysed by aspartate-semialdehyde dehydrogenase: asd (CDUR_00945).
(3) L-Aspartate 4-semialdehyde <=> L-Homoserine. L-Homoserine + NAD+ <=> L-Aspartate 4-semialdehyde + NADH + H+ (R01773, EC 1.1.1.3). Catalysed by homoserine dehydrogenase: hom (CDUR_05090). Alternatively: L-Homoserine + NADP+ <=> L-Aspartate 4-semialdehyde + NADPH + H+ (R01775, EC 1.1.1.3). Catalysed by homoserine dehydrogenase: hom.
(4) L-Homoserine <=> O-Phospho-L-homoserine. ATP + L-Homoserine <=> ADP + O-Phospho-L-homoserine (R01771, EC 2.7.1.39). Catalysed by homoserine kinase: thrB (CDUR_05095).
(5) O-Phospho-L-homoserine <=> L-Threonine. O-Phospho-L-homoserine + H2O <=> L-Threonine + Orthophosphate (R01466, EC 4.2.3.1). Catalysed by threonine synthase: thrC (CDUR_09960).

Reaction sequence 6
(1) 3-Methyl-2-oxobutanoic acid + Acetyl-CoA <=> alpha-Isopropylmalate. alpha-Isopropylmalate + CoA <=> Acetyl-CoA + 3-Methyl-2-oxobutanoic acid + H2O (R01213, EC 2.3.3.13). Catalysed by 2-isopropylmalate synthase: leuA (CDUR_00915).
(2) alpha-Isopropylmalate <=> (2R,3S)-3-Isopropylmalate. alpha-Isopropylmalate <=> 2-Isopropylmaleate + H2O (R03968, EC 4.2.1.33). Catalysed by 3-isopropylmalate/(R)-2-methylmalate dehydratase large subunit: leuC (CDUR_05790); 3-isopropylmalate/(R)-2-methylmalate dehydratase small subunit: leuD (CDUR_05795). Then: (2R,3S)-3-Isopropylmalate <=> 2-Isopropylmaleate + H2O (R04001, EC 4.2.1.33). Catalysed by 3-isopropylmalate/(R)-2-methylmalate dehydratase large subunit: leuC; 3-isopropylmalate/(R)-2-methylmalate dehydratase small subunit: leuD.
(3) (2R,3S)-3-Isopropylmalate => 4-Methyl-2-oxopentanoate. (2R,3S)-3-Isopropylmalate + NAD+ <=> (2S)-2-Isopropyl-3-oxosuccinate + NADH + H+ (R04426, EC 1.1.1.85). Catalysed by 3-isopropylmalate dehydrogenase: leuB (CDUR_05585). Then: 4-Methyl-2-oxopentanoate + CO2 <=> (2S)-2-Isopropyl-3-oxosuccinate (R01652). Non-enzymatic.

Reaction sequence 7
(1) D-Glucose 1-phosphate <=> dTDP-glucose. dTTP + D-Glucose 1-phosphate <=> Diphosphate + dTDP-glucose (R02328, EC 2.7.7.24). Catalysed by glucose-1-phosphate thymidylyltransferase: rmlA (CDUR_01740).
(2) dTDP-glucose <=> dTDP-4-oxo-6-deoxy-D-glucose. dTDP-glucose <=> dTDP-4-oxo-6-deoxy-D-glucose + H2O (R06513, EC 4.2.1.46). Catalysed by dTDP-glucose 4,6-dehydratase: rmlB (CDUR_01730).
(3) dTDP-4-oxo-6-deoxy-D-glucose <=> dTDP-4-dehydro-beta-L-rhamnose (R06514, EC 5.1.3.13). Catalysed by dTDP-4-dehydrorhamnose 3,5-epimerase: novW (CDUR_01735).
(4) dTDP-4-dehydro-beta-L-rhamnose <=> dTDP-L-rhamnose. dTDP-L-rhamnose + NADP+ <=> dTDP-4-dehydro-beta-L-rhamnose + NADPH + H+ (R02777, EC 1.1.1.133). Catalysed by dTDP-4-dehydrorhamnose reductase: rmlD (CDUR_02985).

Reaction sequence 8
(1) Dimethylallyl diphosphate + Isopentenyl diphosphate <=> Geranyl diphosphate. Dimethylallyl diphosphate + Isopentenyl diphosphate <=> Diphosphate + Geranyl diphosphate (R01658, EC 2.5.1.1). Catalysed by geranylgeranyl diphosphate synthase, type I: CDUR_09120, sdsA (CDUR_09915).
(2) Geranyl diphosphate + Isopentenyl diphosphate <=> trans,trans-Farnesyl diphosphate. Geranyl diphosphate + Isopentenyl diphosphate <=> Diphosphate + trans,trans-Farnesyl diphosphate (R02003, EC 2.5.1.10). Catalysed by geranylgeranyl diphosphate synthase, type I: CDUR_09120, sdsA.
(3) trans,trans-Farnesyl diphosphate + Isopentenyl diphosphate <=> Geranylgeranyl diphosphate. trans,trans-Farnesyl diphosphate + Isopentenyl diphosphate <=> Diphosphate + Geranylgeranyl diphosphate (R02061, EC 2.5.1.29). Catalysed by geranylgeranyl diphosphate synthase, type I: CDUR_09120, sdsA.

Reaction sequence 9
(1) L-Serine <=> O-Acetyl-L-serine. L-Serine + Acetyl-CoA <=> O-Acetyl-L-serine + CoA (R00586, EC 2.3.1.30). Catalysed by serine O-acetyltransferase: cysE (CDUR_11130).
(2) O-Acetyl-L-serine + Hydrogen sulfide <=> L-Cysteine. O-Acetyl-L-serine + Hydrogen sulfide <=> L-Cysteine + Acetate (R00897, EC 2.5.1.47). Catalysed by cysteine synthase: cysK1 (CDUR_11125).

Reaction sequence 10 (genes listed for only part of it)
(1) L-Glutamate <=> L-Glutamyl-tRNA(Glu). tRNA(Glu) + L-Glutamate + ATP <=> L-Glutamyl-tRNA(Glu) + Diphosphate + AMP (R05578, EC 6.1.1.17). Catalysed by glutamyl-tRNA synthetase: gluQ (CDUR_00755), gltX (CDUR_05615).
(2) L-Glutamyl-tRNA(Glu) <=> (S)-4-Amino-5-oxopentanoate. L-Glutamyl-tRNA(Glu) + NADPH + H+ <=> (S)-4-Amino-5-oxopentanoate + tRNA(Glu) + NADP+ (R04109, EC 1.2.1.70). Catalysed by glutamyl-tRNA reductase: hemA (CDUR_01635).
(3) (S)-4-Amino-5-oxopentanoate <=> 5-Aminolevulinate. 5-Aminolevulinate <=> (S)-4-Amino-5-oxopentanoate (R02272, EC 5.4.3.8). Catalysed by glutamate-1-semialdehyde 2,1-aminomutase: hemL2 (CDUR_01685).
(4) 5-Aminolevulinate <=> Porphobilinogen. 2 5-Aminolevulinate <=> Porphobilinogen + 2 H2O (R00036, EC 4.2.1.24). Catalysed by porphobilinogen synthase: hemB (CDUR_01655).
(5) Porphobilinogen <=> Hydroxymethylbilane. 4 Porphobilinogen + H2O <=> Hydroxymethylbilane + 4 Ammonia (R00084, EC 2.5.1.61). Catalysed by hydroxymethylbilane synthase: hemC (CDUR_01640).
(6) Hydroxymethylbilane <=> Uroporphyrinogen III. Hydroxymethylbilane <=> Uroporphyrinogen III + H2O (R03165, EC 4.2.1.75). Catalysed by uroporphyrinogen III methyltransferase / synthase: cysG (CDUR_01650).
(7) Uroporphyrinogen III <=> Coproporphyrinogen III. Uroporphyrinogen III <=> Coproporphyrinogen III + 4 CO2 (R03197, EC 4.1.1.37). Catalysed by uroporphyrinogen decarboxylase: hemE (CDUR_01675).
(8) Coproporphyrinogen III <=> Protoporphyrinogen IX. Reaction R03220 or R06895. No gene is listed for this step.
(9) Protoporphyrinogen IX <=> Protoporphyrin. Protoporphyrinogen IX + 3 Oxygen <=> Protoporphyrin + 3 Hydrogen peroxide (R03222, EC 1.3.3.4). Catalysed by protoporphyrinogen/coproporphyrinogen III oxidase: hemY (CDUR_01680).
(10) Protoporphyrin <=> Heme. Protoporphyrin + Fe2+ <=> Heme + 2 H+ (R00310, EC 4.98.1.1). Catalysed by protoporphyrin/coproporphyrin ferrochelatase: hemH (CDUR_06485).

Reaction sequence 11 (genes listed for only part of it)
(1) GTP <=> 2,5-Diamino-6-(5-phospho-D-ribosylamino)pyrimidin-4(3H)-one. GTP + 4 H2O <=> Formate + 2,5-Diamino-6-(5-phospho-D-ribosylamino)pyrimidin-4(3H)-one + 2 Orthophosphate (R00425, EC 3.5.4.25). Catalysed by 3,4-dihydroxy 2-butanone 4-phosphate synthase / GTP cyclohydrolase II: ribBA (CDUR_06275).
(2) 2,5-Diamino-6-(5-phospho-D-ribosylamino)pyrimidin-4(3H)-one <=> 5-Amino-6-(5'-phosphoribosylamino)uracil. 2,5-Diamino-6-(5-phospho-D-ribosylamino)pyrimidin-4(3H)-one + H2O <=> 5-Amino-6-(5'-phosphoribosylamino)uracil + Ammonia (R03459, EC 3.5.4.26). Catalysed by diaminohydroxyphosphoribosylaminopyrimidine deaminase / 5-amino-6-(5-phosphoribosylamino)uracil reductase: ribD (CDUR_06265).
(3) 5-Amino-6-(5'-phosphoribosylamino)uracil <=> 5-Amino-6-(5'-phospho-D-ribitylamino)uracil. 5-Amino-6-(5'-phospho-D-ribitylamino)uracil + NADP+ <=> 5-Amino-6-(5'-phosphoribosylamino)uracil + NADPH + H+ (R03458, EC 1.1.1.193). Catalysed by diaminohydroxyphosphoribosylaminopyrimidine deaminase / 5-amino-6-(5-phosphoribosylamino)uracil reductase: ribD.
(4) 5-Amino-6-(5'-phospho-D-ribitylamino)uracil <=> 5-Amino-6-(1-D-ribitylamino)uracil. Reaction R07280. No gene is listed for this step.
(5) New starting compound: D-Ribulose 5-phosphate <=> L-3,4-Dihydroxybutan-2-one 4-phosphate. D-Ribulose 5-phosphate <=> L-3,4-Dihydroxybutan-2-one 4-phosphate + Formate (R07281, EC 4.1.99.12). Catalysed by 3,4-dihydroxy 2-butanone 4-phosphate synthase / GTP cyclohydrolase II: ribBA.
(6) 5-Amino-6-(1-D-ribitylamino)uracil + L-3,4-Dihydroxybutan-2-one 4-phosphate <=> 6,7-Dimethyl-8-(D-ribityl)lumazine. 5-Amino-6-(1-D-ribitylamino)uracil + L-3,4-Dihydroxybutan-2-one 4-phosphate <=> 6,7-Dimethyl-8-(D-ribityl)lumazine + 2 H2O + Orthophosphate (R04457, EC 2.5.1.78). Catalysed by 6,7-dimethyl-8-ribityllumazine synthase: ribH (CDUR_06280).
(7) 6,7-Dimethyl-8-(D-ribityl)lumazine <=> Riboflavin. 2 6,7-Dimethyl-8-(D-ribityl)lumazine <=> Riboflavin + 5-Amino-6-(1-D-ribitylamino)uracil (R00066, EC 2.5.1.9). Catalysed by riboflavin synthase: ribE (CDUR_06270).
(8) Riboflavin <=> FMN. ATP + Riboflavin <=> ADP + FMN (R00549, EC 2.7.1.26). Catalysed by riboflavin kinase / FMN adenylyltransferase: ribF (CDUR_07905).
(9) FMN <=> FAD. ATP + FMN <=> Diphosphate + FAD (R00161, EC 2.7.7.2). Catalysed by riboflavin kinase / FMN adenylyltransferase: ribF.

Reaction sequence 12 (genes listed for only part of it)
(1) D-Glyceraldehyde 3-phosphate + Pyruvate <=> 1-Deoxy-D-xylulose 5-phosphate. Pyruvate + D-Glyceraldehyde 3-phosphate <=> 1-Deoxy-D-xylulose 5-phosphate + CO2 (R05636, EC 2.2.1.7). Catalysed by 1-deoxy-D-xylulose-5-phosphate synthase: dxs (CDUR_07495).
(2) 1-Deoxy-D-xylulose 5-phosphate <=> 2-C-Methyl-D-erythritol 4-phosphate. 2-C-Methyl-D-erythritol 4-phosphate + NADP+ <=> 1-Deoxy-D-xylulose 5-phosphate + NADPH + H+ (R05688, EC 1.1.1.267). Catalysed by 1-deoxy-D-xylulose-5-phosphate reductoisomerase: dxr (CDUR_08260).
(3) 2-C-Methyl-D-erythritol 4-phosphate <=> 4-(Cytidine 5'-diphospho)-2-C-methyl-D-erythritol. 2-C-Methyl-D-erythritol 4-phosphate + CTP <=> 4-(Cytidine 5'-diphospho)-2-C-methyl-D-erythritol + Diphosphate (R05633, EC 2.7.7.60). Catalysed by 2-C-methyl-D-erythritol 4-phosphate cytidylyltransferase: ispD (CDUR_11750).
(4) 4-(Cytidine 5'-diphospho)-2-C-methyl-D-erythritol <=> 2-Phospho-4-(cytidine 5'-diphospho)-2-C-methyl-D-erythritol. Reaction R05634. No gene is listed for this step.
(5) 2-Phospho-4-(cytidine 5'-diphospho)-2-C-methyl-D-erythritol <=> 2-C-Methyl-D-erythritol 2,4-cyclodiphosphate. 2-Phospho-4-(cytidine 5'-diphospho)-2-C-methyl-D-erythritol <=> 2-C-Methyl-D-erythritol 2,4-cyclodiphosphate + CMP (R05637, EC 4.6.1.12). Catalysed by 2-C-methyl-D-erythritol 2,4-cyclodiphosphate synthase: ispF (CDUR_11745).
(6) 2-C-Methyl-D-erythritol 2,4-cyclodiphosphate <=> 1-Hydroxy-2-methyl-2-butenyl 4-diphosphate. 2-C-Methyl-D-erythritol 2,4-cyclodiphosphate + 2 Reduced ferredoxin <=> 1-Hydroxy-2-methyl-2-butenyl 4-diphosphate + H2O + 2 Oxidized ferredoxin (R08689, EC 1.17.7.1). Catalysed by (E)-4-hydroxy-3-methylbut-2-enyl-diphosphate synthase: ispG (CDUR_08250). Alternatively: 1-Hydroxy-2-methyl-2-butenyl 4-diphosphate + H2O + Oxidized flavodoxin <=> 2-C-Methyl-D-erythritol 2,4-cyclodiphosphate + Reduced flavodoxin (R10859, EC 1.17.7.3). Catalysed by (E)-4-hydroxy-3-methylbut-2-enyl-diphosphate synthase: ispG.
(7) 1-Hydroxy-2-methyl-2-butenyl 4-diphosphate <=> Isopentenyl diphosphate. 1-Hydroxy-2-methyl-2-butenyl 4-diphosphate + 2 Reduced ferredoxin + 2 H+ <=> Isopentenyl diphosphate + 2 Oxidized ferredoxin + H2O (R05884, EC 1.17.7.4). Catalysed by 4-hydroxy-3-methylbut-2-en-1-yl diphosphate reductase: ispH (CDUR_04570).
(8) Isopentenyl diphosphate <=> Dimethylallyl diphosphate (R01123, EC 5.3.3.2). Catalysed by isopentenyl-diphosphate Delta-isomerase: idi (CDUR_09910).

Reaction sequence 13 (genes listed for only part of it)
(1) L-Aspartate <=> 4-Phospho-L-aspartate. Reaction R00480 (lysC), as in step 1 of reaction sequence 5.
(2) 4-Phospho-L-aspartate <=> L-Aspartate 4-semialdehyde. Reaction R02291 (asd), as in step 2 of reaction sequence 5.
(3) L-Aspartate 4-semialdehyde <=> (2S,4S)-4-Hydroxy-2,3,4,5-tetrahydrodipicolinate. L-Aspartate 4-semialdehyde + Pyruvate <=> (2S,4S)-4-Hydroxy-2,3,4,5-tetrahydrodipicolinate + H2O (R10147, EC 4.3.3.7). Catalysed by 4-hydroxy-tetrahydrodipicolinate synthase: dapA1 (CDUR_07860), dapA2 (CDUR_08005).
(4) (2S,4S)-4-Hydroxy-2,3,4,5-tetrahydrodipicolinate <=> 2,3,4,5-Tetrahydrodipicolinate. 2,3,4,5-Tetrahydrodipicolinate + NAD+ + H2O <=> (2S,4S)-4-Hydroxy-2,3,4,5-tetrahydrodipicolinate + NADH + H+ (R04198, EC 1.17.1.8). Catalysed by 4-hydroxy-tetrahydrodipicolinate reductase: dapB (CDUR_07870). Alternatively: 2,3,4,5-Tetrahydrodipicolinate + NADP+ + H2O <=> (2S,4S)-4-Hydroxy-2,3,4,5-tetrahydrodipicolinate + NADPH + H+ (R04199, EC 1.17.1.8). Catalysed by 4-hydroxy-tetrahydrodipicolinate reductase: dapB.
(5) 2,3,4,5-Tetrahydrodipicolinate <=> LL-2,6-Diaminoheptanedioate. Reaction R07613. No gene is listed for this step.
(6) LL-2,6-Diaminoheptanedioate <=> meso-2,6-Diaminoheptanedioate (R02735, EC 5.1.1.7). Catalysed by diaminopimelate epimerase: dapF (CDUR_07750).
(7) meso-2,6-Diaminoheptanedioate <=> L-Lysine. meso-2,6-Diaminoheptanedioate <=> L-Lysine + CO2 (R00451, EC 4.1.1.20). Catalysed by diaminopimelate decarboxylase: lysA (CDUR_05080).

Reaction sequence 14 (genes listed for only part of it)
(1) Chorismate <=> Isochorismate (R01717, EC 5.4.4.2). Catalysed by isochorismate synthase: dhbC (CDUR_05610).
(2) Isochorismate <=> 2-Succinyl-5-enolpyruvyl-6-hydroxy-3-cyclohexene-1-carboxylate. Isochorismate + 2-Oxoglutarate <=> 2-Succinyl-5-enolpyruvyl-6-hydroxy-3-cyclohexene-1-carboxylate + CO2 (R08165, EC 2.2.1.9). Catalysed by 2-succinyl-5-enolpyruvyl-6-hydroxy-3-cyclohexene-1-carboxylate synthase: menD (CDUR_01820).
(3) 2-Succinyl-5-enolpyruvyl-6-hydroxy-3-cyclohexene-1-carboxylate <=> (1R,6R)-6-Hydroxy-2-succinylcyclohexa-2,4-diene-1-carboxylate. Reaction R08166. No gene is listed for this step.
(4) (1R,6R)-6-Hydroxy-2-succinylcyclohexa-2,4-diene-1-carboxylate <=> 2-Succinylbenzoate. 2-Succinylbenzoate + H2O <=> (1R,6R)-6-Hydroxy-2-succinylcyclohexa-2,4-diene-1-carboxylate (R04031, EC 4.2.1.113). Catalysed by o-succinylbenzoate synthase: menC (CDUR_01805).
(5) 2-Succinylbenzoate <=> 2-Succinylbenzoyl-CoA. ATP + 2-Succinylbenzoate + CoA <=> AMP + Diphosphate + 2-Succinylbenzoyl-CoA (R04030, EC 6.2.1.26). Catalysed by o-succinylbenzoate---CoA ligase: menE (CDUR_01770).
(6) 2-Succinylbenzoyl-CoA <=> 1,4-Dihydroxy-2-naphthoyl-CoA. 2-Succinylbenzoyl-CoA <=> 1,4-Dihydroxy-2-naphthoyl-CoA + H2O (R07263, EC 4.1.3.36). Catalysed by naphthoate synthase: menB (CDUR_01800).
(7) 1,4-Dihydroxy-2-naphthoyl-CoA <=> 1,4-Dihydroxy-2-naphthoate. Reaction R07262. No gene is listed for this step.
(8) 1,4-Dihydroxy-2-naphthoate + all-trans-Polyprenyl diphosphate <=> Demethylmenaquinol. all-trans-Polyprenyl diphosphate + 1,4-Dihydroxy-2-naphthoate <=> Demethylmenaquinol + Diphosphate + CO2 (R10757, EC 2.5.1.74). Catalysed by 1,4-dihydroxy-2-naphthoate polyprenyltransferase: menA (CDUR_01760).
(9) Demethylmenaquinol <=> Menaquinol. Demethylmenaquinol + S-Adenosyl-L-methionine <=> Menaquinol + S-Adenosyl-L-homocysteine (R09736, EC 2.1.1.163). Catalysed by demethylmenaquinone methyltransferase / 2-methoxy-6-polyprenyl-1,4-benzoquinol methylase: ubiE1 (CDUR_01835).

Reaction sequence 15 (genes listed for only part of it)
(1) Ammonia <=> L-Glutamine. ATP + L-Glutamate + Ammonia <=> ADP + Orthophosphate + L-Glutamine (R00253, EC 6.3.1.2). Catalysed by glutamine synthetase: glnA1 (CDUR_09340), glnA2 (CDUR_09465).
(2) L-Glutamine <=> Carbamoyl phosphate. 2 ATP + L-Glutamine + HCO3- + H2O <=> 2 ADP + Orthophosphate + L-Glutamate + Carbamoyl phosphate (R00575, EC 6.3.5.5). Catalysed by carbamoyl-phosphate synthase large subunit: carB (CDUR_07135); carbamoyl-phosphate synthase small subunit: carA (CDUR_07140).
(3) Carbamoyl phosphate <=> L-Citrulline. Carbamoyl phosphate + L-Ornithine <=> Orthophosphate + L-Citrulline (R01398, EC 2.1.3.3). Catalysed by ornithine carbamoyltransferase: argF (CDUR_06050).
(4) L-Citrulline <=> N-(L-Arginino)succinate. ATP + L-Citrulline + L-Aspartate <=> AMP + Diphosphate + N-(L-Arginino)succinate (R01954, EC 6.3.4.5). Catalysed by argininosuccinate synthase: argG (CDUR_06060).
(5) N-(L-Arginino)succinate <=> L-Arginine. N-(L-Arginino)succinate <=> Fumarate + L-Arginine (R01086, EC 4.3.2.1). Catalysed by argininosuccinate lyase: argH (CDUR_06065).
(6) L-Arginine <=> CO2 + Ammonia. Reaction R13308. No gene is listed for this step.

Reaction sequence 16 (genes listed for only part of it)
(1) Acetyl-CoA + Oxaloacetate <=> Citrate. Citrate + CoA <=> Acetyl-CoA + H2O + Oxaloacetate (R00351, EC 2.3.3.1). Catalysed by citrate synthase: gltA2 (CDUR_03755).
(2) Citrate <=> cis-Aconitate. Citrate <=> cis-Aconitate + H2O (R01325, EC 4.2.1.3). Catalysed by aconitate hydratase A / 2-methylisocitrate dehydratase: acn (CDUR_06465).
(3) cis-Aconitate <=> Isocitrate. Isocitrate <=> cis-Aconitate + H2O (R01900, EC 4.2.1.3). Catalysed by aconitate hydratase A / 2-methylisocitrate dehydratase: acn.
(4) Isocitrate <=> Glyoxylate. Reaction R00479. No gene is listed for this step.
(5) Acetyl-CoA + Glyoxylate => (S)-Malate. Reaction R00472 or R00473 then R10612. No gene is listed for this step.
(6) (S)-Malate <=> Oxaloacetate. (S)-Malate + NAD+ <=> Oxaloacetate + NADH + H+ (R00342, EC 1.1.1.37). Catalysed by malate dehydrogenase: mdh (CDUR_10300).

Reaction sequence 17 (genes listed for only part of it)
(1) L-Valine <=> 3-Methyl-2-oxobutanoic acid. Reaction R01214 (ilvE), as in step 5 of reaction sequence 1.
(2) 3-Methyl-2-oxobutanoic acid <=> 2-Dehydropantoate. 5,10-Methylenetetrahydrofolate + 3-Methyl-2-oxobutanoic acid + H2O <=> Tetrahydrofolate + 2-Dehydropantoate (R01226, EC 2.1.2.11). Catalysed by 3-methyl-2-oxobutanoate hydroxymethyltransferase: panB (CDUR_09470).
(3) 2-Dehydropantoate <=> (R)-Pantoate. (R)-Pantoate + NADP+ <=> 2-Dehydropantoate + NADPH + H+ (R02472, EC 1.1.1.169). Catalysed by 2-dehydropantoate 2-reductase: panE (CDUR_10215).
(4) New starting compound: L-Aspartate <=> beta-Alanine. Reaction R00489. No gene is listed for this step.
(5) (R)-Pantoate + beta-Alanine <=> Pantothenate. ATP + (R)-Pantoate + beta-Alanine <=> AMP + Diphosphate + Pantothenate (R02473, EC 6.3.2.1). Catalysed by pantoate--beta-alanine ligase: panC (CDUR_11860).

Reaction sequence 18
(1) Chorismate <=> Prephenate (R01715, EC 5.4.99.5). Catalysed by chorismate mutase: CDUR_03890.
(2) Prephenate <=> Phenylpyruvate. Prephenate <=> Phenylpyruvate + H2O + CO2 (R01373, EC 4.2.1.51). Catalysed by prephenate dehydratase: pheA (CDUR_12630).
(3) Phenylpyruvate <=> L-Phenylalanine. L-Phenylalanine + 2-Oxoglutarate <=> Phenylpyruvate + L-Glutamate (R00694, EC 2.6.1.9). Catalysed by histidinol-phosphate aminotransferase: pat, hisC, cobD.

Reaction sequence 19 (genes listed for only part of it)
(1) D-Glucose 1-phosphate <=> ADP-glucose. ATP + D-Glucose 1-phosphate <=> Diphosphate + ADP-glucose (R00948, EC 2.7.7.27). Catalysed by glucose-1-phosphate adenylyltransferase: glgC (CDUR_04900).
(2) ADP-glucose <=> Amylose. Reaction R02421. No gene is listed for this step.
(3) Amylose <=> Starch (R02110, EC 2.4.1.18). Catalysed by 1,4-alpha-glucan branching enzyme: glgB (CDUR_05200).
(4) Starch <=> Maltodextrin. Starch + n H2O <=> (n+1) Maltodextrin (R11261, EC 3.2.1.68). Catalysed by isoamylase: glgX (CDUR_08800).
(5) Maltodextrin <=> 1-alpha-D-[(1->4)-alpha-D-Glucosyl](n-1)-alpha-D-glucopyranoside. Reaction R01824. No gene is listed for this step.
(6) 1-alpha-D-[(1->4)-alpha-D-Glucosyl](n-1)-alpha-D-glucopyranoside <=> alpha,alpha-Trehalose. Reaction R11256. No gene is listed for this step.

Reaction sequence 20 (genes listed for only part of it)
(1) Lycopene <=> gamma-Carotene (R05341, EC 5.5.1.19). Catalysed by lycopene beta-cyclase: CDUR_06430.
(2) gamma-Carotene <=> beta-Carotene (R03824, EC 5.5.1.19). Catalysed by lycopene beta-cyclase: CDUR_06430.
(3) beta-Carotene <=> beta-Cryptoxanthin. Reaction R07558. No gene is listed for this step.
(4) beta-Cryptoxanthin <=> Zeaxanthin. Reaction R07559. No gene is listed for this step.

Further reactions
* 2-Phosphoglycolate <=> Glycolate. 2-Phosphoglycolate + H2O <=> Glycolate + Orthophosphate (R01334, EC 3.1.3.18). Catalysed by phosphoglycolate phosphatase: CDUR_09535.
* Hydrogen peroxide <=> Oxygen. 2 Hydrogen peroxide <=> Oxygen + 2 H2O (R00009, EC 1.11.1.6). Catalysed by catalase: katA (CDUR_01005).
* Glycine <=> L-Serine. 5,10-Methylenetetrahydrofolate + Glycine + H2O <=> Tetrahydrofolate + L-Serine (R00945, EC 2.1.2.1). Catalysed by glycine hydroxymethyltransferase: glyA1 (CDUR_04470).
* Glycine <=> Ammonia. Glycine + Tetrahydrofolate + NAD+ <=> 5,10-Methylenetetrahydrofolate + Ammonia + CO2 + NADH + H+ (R01221, EC 1.4.1.27). Catalysed by dihydrolipoyl dehydrogenase: lpd (CDUR_01340).
* 2-Methoxy-6-all-trans-polyprenyl-1,4-benzoquinol <=> 5-Methoxy-2-methyl-3-(all-trans-polyprenyl)benzene-1,4-diol. S-Adenosyl-L-methionine + 2-Methoxy-6-all-trans-polyprenyl-1,4-benzoquinol <=> S-Adenosyl-L-homocysteine + 5-Methoxy-2-methyl-3-(all-trans-polyprenyl)benzene-1,4-diol (R09737, EC 2.1.1.201). Catalysed by demethylmenaquinone methyltransferase / 2-methoxy-6-polyprenyl-1,4-benzoquinol methylase: ubiE1.
* D-Fructose 6-phosphate <=> D-Mannose 6-phosphate. D-Mannose 6-phosphate <=> D-Fructose 6-phosphate (R00772, EC 5.3.1.8). Catalysed by mannose-6-phosphate isomerase: manA (CDUR_03025).
* D-Mannose 6-phosphate <=> D-Mannose 1-phosphate (R01818, EC 5.4.2.8). Catalysed by phosphomannomutase: CDUR_02750, algC (CDUR_03015), CDUR_11200.
* D-Mannose 1-phosphate <=> GDP-mannose. GTP + D-Mannose 1-phosphate <=> Diphosphate + GDP-mannose (R00885, EC 2.7.7.13). Catalysed by mannose-1-phosphate guanylyltransferase: hddC (CDUR_02995).
* Uroporphyrinogen III <=> Precorrin 2. 2 S-Adenosyl-L-methionine + Uroporphyrinogen III <=> 2 S-Adenosyl-L-homocysteine + Precorrin 2 (R03194, EC 2.1.1.107). Catalysed by uroporphyrin-III C-methyltransferase: sumT (CDUR_08100); uroporphyrinogen III methyltransferase / synthase: cysG.
* Anthraniloyl-CoA <=> 2-Methylquinolin-4-ol. Anthraniloyl-CoA + 2 Malonyl-CoA <=> 2-Methylquinolin-4-ol + 3 CO2 + 3 CoA (R12049, EC 2.3.1.-). Catalysed by acyl carrier protein: acpM (CDUR_09595).
* Indoleglycerol phosphate <=> Indole. Indoleglycerol phosphate <=> Indole + D-Glyceraldehyde 3-phosphate (R02340, EC 4.2.1.20). Catalysed by tryptophan synthase alpha chain: trpA; tryptophan synthase beta chain: trpB1, trpB2.
* L-Methionine <=> S-Adenosyl-L-methionine. Orthophosphate + Diphosphate + S-Adenosyl-L-methionine <=> ATP + L-Methionine + H2O (R00177, EC 2.5.1.6). Catalysed by S-adenosylmethionine synthetase: metK (CDUR_07105).
* delta-Carotene <=> alpha-Carotene (R06962, EC 5.5.1.19). Catalysed by lycopene beta-cyclase: CDUR_06430.
* Fe-coproporphyrin III <=> Heme. Fe-coproporphyrin III + 2 S-Adenosyl-L-methionine <=> Heme + 2 CO2 + 2 5'-Deoxyadenosine + 2 L-Methionine (R12002, EC 1.3.98.6). Catalysed by AdoMet-dependent heme synthase: albA (CDUR_10360).
* Fe-coproporphyrin III <=> Heme. Fe-coproporphyrin III + 2 Hydrogen peroxide <=> Heme + 2 CO2 + 4 H2O (R11522, EC 1.3.98.5). Catalysed by hydrogen peroxide-dependent heme synthase: CDUR_07475.
* L-Arogenate <=> L-Phenylalanine. L-Arogenate <=> L-Phenylalanine + H2O + CO2 (R00691, EC 4.2.1.51). Catalysed by prephenate dehydratase: pheA.
* trans,trans-Farnesyl diphosphate <=> di-trans,poly-cis-Undecaprenyl diphosphate. trans,trans-Farnesyl diphosphate + 8 Isopentenyl diphosphate <=> di-trans,poly-cis-Undecaprenyl diphosphate + 8 Diphosphate (R06447, EC 2.5.1.31). Catalysed by undecaprenyl diphosphate synthase: CDUR_09795.
* Acetyl-CoA <=> Malonyl-CoA. ATP + Acetyl-CoA + HCO3- <=> ADP + Orthophosphate + Malonyl-CoA (R00742, EC 6.4.1.2). Catalysed by acetyl-CoA/propionyl-CoA/long-chain acyl-CoA carboxylase, biotin carboxylase, biotin carboxyl carrier protein: accC (CDUR_02785).
* Acetaldehyde <=> Acetate. Acetaldehyde + NADP+ + H2O <=> Acetate + NADPH + H+ (R00711, EC 1.2.1.-). Catalysed by aldehyde dehydrogenase: thcA (CDUR_12295).
* Pyruvate <=> Phosphoenolpyruvate. ATP + Pyruvate <=> ADP + Phosphoenolpyruvate (R00200, EC 2.7.1.40). Catalysed by pyruvate kinase: pyk (CDUR_08625).

Name of this pathway: Biosynthesis of secondary metabolites - Corynebacterium durum
KEGG pathway cdur01110
Class: Pathway map
